One subsystem of AGORA2 Pseudomonas aeruginosa 213BR, a genome-scale metabolic model of Pseudomonas aeruginosa 213BR, version 2.01: 21 reactions and 50 genes.
Reactions are grouped by the subsystem they have in other AGORA2 strains.

reaction | equation | compartment | EC | gene rule | PMID
ATP phosphoribosyltransferase | ATP + 5-Phospho-alpha-D-ribose 1-diphosphate -> Diphosphate + 1-(5-Phosphoribosyl)-ATP | cytoplasm | 2.4.2.17 | 1051004.3.5608_2.peg | -
phosphoribosyl-ATP pyrophosphatase | H2O + 1-(5-Phosphoribosyl)-ATP -> H+ + Diphosphate + 1-(5-Phosphoribosyl)-AMP | cytoplasm | 3.6.1.31 | 1051004.3.5744_4.peg | -
phosphoribosyl-AMP cyclohydrolase | H2O + 1-(5-Phosphoribosyl)-AMP -> 1-(5-Phosphoribosyl)-5-[(5-phosphoribosylamino)methylideneamino]imidazole-4-carboxamide | cytoplasm | 3.5.4.19 | 1051004.3.5743_5.peg | -
1-(5-phosphoribosyl)-5-[(5-phosphoribosylamino)methylideneamino)imidazole-4-carboxamide isomerase | 1-(5-Phosphoribosyl)-5-[(5-phosphoribosylamino)methylideneamino]imidazole-4-carboxamide <-> 5-[(5-phospho-1-deoxyribulos-1-ylamino)methylideneamino]-1-(5-phosphoribosyl)imidazole-4-carboxamide | cytoplasm | 5.3.1.16 | 1051004.3.5820_6.peg | -
Imidazole-glycerol-3-phosphate synthase | L-glutamine + 5-[(5-phospho-1-deoxyribulos-1-ylamino)methylideneamino]-1-(5-phosphoribosyl)imidazole-4-carboxamide -> 5-Amino-1-(5-Phospho-D-ribosyl)imidazole-4-carboxamide + D-erythro-1-(Imidazol-4-yl)glycerol 3-phosphate + L-glutamate + H+ | cytoplasm | 2.4.2.- | 1051004.3.5822_7.peg | -
imidazoleglycerol-phosphate dehydratase | D-erythro-1-(Imidazol-4-yl)glycerol 3-phosphate -> H2O + 3-(Imidazol-4-yl)-2-oxopropyl phosphate | cytoplasm | 4.2.1.19 | 1051004.3.5823_8.peg | -
Histidinol-phosphate aminotransferase (EC 2.6.1.9) | 2-Oxoglutarate + L-Histidinol phosphate <-> L-glutamate + 3-(Imidazol-4-yl)-2-oxopropyl phosphate | cytoplasm | 2.6.1.9 | 1051004.3.4992_9.peg | -
histidinol-phosphatase | H2O + L-Histidinol phosphate -> L-Histidinol + phosphate | cytoplasm | 3.1.3.15 | 1051004.3.11.peg | -
histidinol dehydrogenase | H2O + L-Histidinol + 2 NAD+ -> 3 H+ + L-histidine + 2 NADH | cytoplasm | 1.1.1.23 | 1051004.3.4993_15.peg | -
Histidase | L-histidine -> Ammonium + Urocanate | cytoplasm | 4.3.1.3 | IAK_RS0128895 or WP_003123633.1 or IAK_RS0128920 | -
Urocanase | H2O + Urocanate -> 4-Imidazolone-5-propanoate | cytoplasm | 4.2.1.49 | IAK_RS0128930 or WP_003095958.1 | -
Imidazolonepropionase | 4-Imidazolone-5-propanoate + H2O -> N-Formimidoyl-L-glutamate + H+ | cytoplasm | 3.5.2.7 | IAK_RS0128890 or WP_019726995.1 | -
formimidoylglutamase | N-Formimidoyl-L-glutamate + H2O + H+ -> Formamide + L-glutamate | cytoplasm | 3.5.3.8 | IAK_RS0118495 or IAK_RS0127690 | -
N-Formimino-L-glutamate iminohydrolase | N-Formimidoyl-L-glutamate + H2O + H+ <-> N-Formyl-L-glutamate + Ammonium | cytoplasm | 3.5.3.8 | IAK_RS0128960 | -
Nforglu[c] amidohydrolase irreversible | H2O + N-Formyl-L-glutamate -> Formate + L-glutamate | cytoplasm | - | IAK_RS0128885 or WP_003095940.1 | -
N-Formyl-L-aspartate amidohydrolase | H2O + N-Formyl-L-aspartate <-> L-aspartate + Formate | cytoplasm | - | IAK_RS0128015 | -
Histidine Decarboxylase | H+ + L-histidine -> CO2 + Histamine | cytoplasm | 4.1.1.22, 4.1.1.28 | IAK_RS0121035 or WP_016263164.1 | -
L-histidinol:NAD+ oxidoreductase | L-Histidinol + NAD+ <-> H+ + L-Histidinal + NADH | cytoplasm | - | WP_003094326.1 or IAK_RS0124940 or WP_003094326.1 or IAK_RS0124940 | -
L-histidinal:NAD+ oxidoreductase | H2O + L-Histidinal + NAD+ -> 2 H+ + L-histidine + NADH | cytoplasm | - | WP_003094326.1 or IAK_RS0124940 or WP_003094326.1 or IAK_RS0124940 | -
Imidazole Acetaldeyde Dehydrogenase | H2O + imidazole-4-acetaldehyde + NAD+ -> 2 H+ + imidazol-4-ylacetate + NADH | cytoplasm | 1.2.1.3 | WP_003083788.1 or WP_003120440.1 or WP_003107137.1 or IAK_RS0110600 or IAK_RS0101115 or WP_003117412.1 or IAK_RS0123585 or WP_003123478.1 or WP_019726221.1 or WP_019726029.1 or WP_003113043.1 or WP_003098285.1 or IAK_RS0122740 or WP_003086325.1 or IAK_RS0107645 or WP_003101377.1 or IAK_RS0130075 or IAK_RS0101875 or WP_003118247.1 or WP_003112672.1 or WP_003160203.1 | -
iad[c] amidohydrolase | H2O + Indole-3-acetamide -> indole-3-acetate + Ammonium | cytoplasm | 3.5.1.4 | IAK_RS0120590 or IAK_RS0121605 or IAK_RS0119495 | -

Genes: 1051004.3.5608_2.peg, IAK_RS0118495, IAK_RS0127690, IAK_RS0128895, WP_003123633.1, IAK_RS0128920, IAK_RS0121035, WP_016263164.1, 1051004.3.4993_15.peg, WP_003094326.1, IAK_RS0124940, 1051004.3.11.peg, 1051004.3.4992_9.peg, 1051004.3.5822_7.peg, 1051004.3.5823_8.peg, WP_003083788.1, WP_003120440.1, WP_003107137.1, IAK_RS0110600, IAK_RS0101115, WP_003117412.1, IAK_RS0123585, WP_003123478.1, WP_019726221.1, WP_019726029.1, WP_003113043.1, WP_003098285.1, IAK_RS0122740, WP_003086325.1, IAK_RS0107645, WP_003101377.1, IAK_RS0130075, IAK_RS0101875, WP_003118247.1, WP_003112672.1, WP_003160203.1, IAK_RS0120590, IAK_RS0121605, IAK_RS0119495, IAK_RS0128890, WP_019726995.1, IAK_RS0128015, IAK_RS0128960, IAK_RS0128885, WP_003095940.1, 1051004.3.5743_5.peg, 1051004.3.5744_4.peg, 1051004.3.5820_6.peg, IAK_RS0128930, WP_003095958.1

Subsystem: Histidine metabolism